Lactobacillus brevis (jmcamza/biotech-strains-gems): Cell wall
Organism: Levilactobacillus brevis
8 reactions and 10 genes.
The model file names no subsystems; reactions are grouped by the subsystem or pathway that their identifiers have in BiGG, VMH, KEGG or MetaCyc, so a group may be only a fragment of its pathway.

- 2400 UDPglucose + 2400 CDPglycerol + Diglucosyl 1 2 diacylglycerol → 2400 CMP + 4800 H+ + 2400 UDP + Lipoteichoic acid n24 linked glucose substituted in the cytosol. Lipoteichoic acid synthesis  n24   linked  glucose substituted, no gene assigned.
- 2400 UDP-N-acetyl-D-glucosamine + 2400 CDPglycerol + Diglucosyl 1 2 diacylglycerol → 2400 CMP + 4800 H+ + 2400 UDP + Lipoteichoic acid n24 linked N acetyl D glucosamine in the cytosol. Lipoteichoic acid synthesis  n24   linked  N acetylglucosamine substituted, no gene assigned.
- 2400 D-Alanine + 2400 ATP + 2400 H2O + 2400 CDPglycerol + Diglucosyl 1 2 diacylglycerol → 2400 AMP + 2400 CMP + 4800 H+ + 2400 Diphosphate + Lipoteichoic acid n24 linked D alanine substituted in the cytosol. Lipoteichoic acid synthesis  n24   unliked  D alanine substituted, encoded by dltC [WP_011667999_1] and dltB [WP_011668000_1] and dltA [WP_021741176_1] and dltD [WP_021741177_1].
- 2400 CDPglycerol + Diglucosyl 1 2 diacylglycerol → 2400 CMP + 2400 H+ + Lipoteichoic acid n24 linked unsubstituted in the cytosol. Lipoteichoic acid synthesis  n24   linked  unsubstituted, no gene assigned.
- Undecaprenyl-diphospho-N-acetylmuramoyl-(N-acetylglucosamine)-L-ala-D-glu-meso-2,6-diaminopimeloyl-D-ala-D-ala → H+ + Undecaprenyl diphosphate + Peptidoglycan subunit of Bacillus subtilis in the cytosol. Peptidoglycan subunit synthesis, no gene assigned.
- UDP-N-acetyl-D-glucosamine + UDP-N-acetyl-D-mannosamine + 45 CDPglycerol → 45 CMP + 46 H+ + UDP + UMP + Glycerol teichoic acid n45 unlinked unsubstituted in the cytosol. Glycerol teichoic acid  n45   unlinked  unsubstituted, encoded by WP_011667317.1 and DQN51_RS03305 [WP_011667399_1] and DQN51_RS06460 [WP_011667514_1] and WP_024525590.1 and WP_065201524.1 and WP_080662451.1.
- 45 D-Alanine + 45 ATP + 45 H2O + UDP-N-acetyl-D-glucosamine + UDP-N-acetyl-D-mannosamine + 45 CDPglycerol → 45 AMP + 45 CMP + 91 H+ + 45 Diphosphate + UDP + UMP + Glycerol teichoic acid n45 unlinked D ala substituted in the cytosol. Glycerol teichoic acid  n45   unlinked  D ala substituted, encoded by WP_011667317.1 and DQN51_RS03305 [WP_011667399_1] and DQN51_RS06460 [WP_011667514_1] and dltC [WP_011667999_1] and dltB [WP_011668000_1] and dltA [WP_021741176_1] and dltD [WP_021741177_1] and WP_024525590.1 and WP_065201524.1 and WP_080662451.1.
- H2O + UDP-N-acetyl-D-glucosamine + UDP-N-acetyl-D-mannosamine + 45 UDPglucose + 45 CDPglycerol → 45 CMP + 91 H+ + 46 UDP + UMP + Glycerol teichoic acid n45 unlinked glucose substituted in the cytosol. Glycerol teichoic acid  n45   unlinked  glucose substituted, no gene assigned.

Genes: dltC, dltB, dltA, dltD, WP_011667317.1, DQN51_RS03305, DQN51_RS06460, WP_024525590.1, WP_065201524.1, WP_080662451.1